Alanine and Aspartate Metabolism in Pseudomonas putida KT2440
Subsystem of m9-EX_ttdca_e:3.19-myristic_acidContext_Model (extrevaro/e-merlin), a genome-scale metabolic model of Pseudomonas putida KT2440. It holds 7 reactions and 11 genes.
The model file names no subsystems; reactions are grouped by the subsystem or pathway that their identifiers have in BiGG, VMH, KEGG or MetaCyc, so a group may be only a fragment of its pathway.

1. L-asparaginase (ASNNpp), EC 3.5.1.1, 3.5.1.38, 3.5.5.4
   L-Asparagine + H2O → L-Aspartate + Ammonium  (periplasm)
   Genes: PP_2453

2. Alanine racemase (ALAR), EC 5.1.1.1
   L-Alanine ⇌ D-Alanine  (cytosol)
   Genes: PP_3722 or PP_5269

3. L-alanine transaminase (ALATA_L), EC 2.6.1.2
   L-Alanine + 2-Oxoglutarate ⇌ L-Glutamate + Pyruvate  (cytosol)
   Genes: PP_0817 or PP_1872

4. Aspartate transaminase (ASPTA), EC 2.6.1.1
   2-Oxoglutarate + L-Aspartate ⇌ L-Glutamate + Oxaloacetate  (cytosol)
   Genes: PP_1972 or PP_3721

5. L-asparaginase (ASNN), EC 3.5.1.1, 3.5.1.38, 3.5.5.4
   L-Asparagine + H2O → L-Aspartate + Ammonium  (cytosol)
   Genes: PP_0495 or PP_1160

6. Asparagine synthase (glutamine-hydrolysing) (ASNS1), EC 6.3.5.4
   ATP C10H12N5O13P3 + L-Aspartate + L-Glutamine + H2O → AMP C10H12N5O7P + L-Asparagine + L-Glutamate + H+ + Diphosphate  (cytosol)
   Genes: PP_1750

7. L-aspartase (ASPT), EC 4.3.1.1
   L-Aspartate → Fumarate + Ammonium  (cytosol)
   Genes: PP_5338